# Biosynthesis of unsaturated fatty acids - Pseudomonas aeruginosa PAO581
KEGG pathway paeo01040
Organism: Pseudomonas aeruginosa PAO581 (Prokaryotes > Bacteria > other Gammaproteobacteria > Pseudomonas)
Derived from the reference map by orthology, which does not show that the pathway is active here.
Class: Metabolism > Lipid metabolism

Reactions:
  Palmitoyl-CoA => Hexadecanoic acid. Palmitoyl-CoA + H2O <=> CoA + Hexadecanoic acid (R01274, EC 3.1.2.2, 3.1.2.20, 3.1.2.-). Catalysed by acyl-CoA thioesterase I: M801_2823; acyl-CoA thioesterase II: tesB (M801_3937); acyl-CoA thioesterase: M801_5421.
  Stearoyl-CoA => Oleoyl-CoA. Stearoyl-CoA + 2 Ferrocytochrome b5 + Oxygen + 2 H+ <=> Oleoyl-CoA + 2 Ferricytochrome b5 + 2 H2O (R02222, EC 1.14.19.1). Catalysed by stearoyl-CoA desaturase (Delta-9 desaturase): M801_292.
  Links Stearoyl-CoA and Oleoyl-CoA. Stearoyl-CoA + NADPH + H+ + Oxygen <=> Oleoyl-CoA + NADP+ + 2 H2O (R12048, EC 1.14.19.-). Catalysed by NADPH-dependent stearoyl-CoA 9-desaturase: M801_4923; stearoyl-CoA 9-desaturase NADPH oxidoreductase: M801_4924.
  Palmitoyl-CoA => Palmitoleoyl-CoA. Palmitoyl-CoA + 2 Ferrocytochrome b5 + Oxygen + 2 H+ <=> Palmitoleoyl-CoA + 2 Ferricytochrome b5 + 2 H2O (R12173, EC 1.14.19.1). Catalysed by stearoyl-CoA desaturase (Delta-9 desaturase): M801_292.
